Glycolysis / Gluconeogenesis in an organism or community that the file does not name
Subsystem of SRR9206142.asm1 (Gibbons-Lab/2021_microbiome_course_data), a genome-scale metabolic model of an organism or community that the file does not name. It holds 30 reactions and 52 genes.
The model file names no subsystems; reactions are grouped by the subsystem or pathway that their identifiers have in BiGG, VMH, KEGG or MetaCyc, so a group may be only a fragment of its pathway.

1. Alcohol dehydrogenase (ethanol, NADP) (ALCD2y), EC 1.1.1.1, 1.1.1.184, 1.1.1.2, 1.1.1.21, 1.1.1.71
   Ethanol + Nicotinamide adenine dinucleotide phosphate <=> Acetaldehyde + H+ + Nicotinamide adenine dinucleotide phosphate - reduced  (cytosol)
   Genes: k141_318_12 or k141_318_34 or k141_914_97

2. Enolase (ENO), EC 4.2.1.11
   D-Glycerate 2-phosphate <=> H2O + Phosphoenolpyruvate  (cytosol)
   Genes: k141_2000_35

3. Pyruvate kinase (PYK), EC 2.7.1.40
   ADP + H+ + Phosphoenolpyruvate => ATP + Pyruvate  (cytosol)
   Genes: k141_2225_141 or k141_3037_66

4. L-lactate dehydrogenase (LDH_L), EC 1.1.1.27
   L-Lactate + Nicotinamide adenine dinucleotide <=> H+ + Nicotinamide adenine dinucleotide - reduced + Pyruvate  (cytosol)
   Genes: k141_1002_36

5. Pyruvate dehydrogenase (PDH), EC 1.2.1.51, 1.2.4.1, 1.8.1.4, 2.3.1.12
   Coenzyme A + Nicotinamide adenine dinucleotide + Pyruvate => Acetyl-CoA + CO2 + Nicotinamide adenine dinucleotide - reduced  (cytosol)
   Genes: k141_1839_27 or k141_2347_75 or (k141_1839_27 and k141_2347_75) or (k141_1839_28 and k141_2347_75) or (k141_1839_25 and k141_1839_27 and k141_1839_28) or (k141_1839_27 and k141_1839_28 and k141_2040_86) or (k141_1839_27 and k141_1839_28 and k141_2347_75)

6. Pyruvate-ferredoxin oxidoreductase (POR_syn), EC 1.2.7.1, 1.2.7.11
   Coenzyme A + 2 Oxidized ferredoxin + Pyruvate => Acetyl-CoA + CO2 + 2 Reduced ferredoxin + H+  (cytosol)
   Genes: k141_1207_237 or (k141_1207_237 and k141_1839_38 and k141_1839_39 and k141_1839_41)

7. Glucose-1-phosphatase (G1PP), EC 3.1.3.10
   D-Glucose 1-phosphate + H2O => D-Glucose + Phosphate  (cytosol)
   Genes: k141_3037_56

8. Aldose 1-epimerase (glucose) (GALM1)
   D-Glucose (glc__bD_c) <=> D-Glucose (glc__D_c)  (cytosol)
   Genes: k141_2119_32

9. GalMr_2
   Alpha D-glucose <=> D-Glucose  (cytosol)
   Genes: k141_1207_253

10. Hexokinase (D-glucose:ATP) (HEX1), EC 2.7.1.1, 2.7.1.2
   ATP + D-Glucose => ADP + D-Glucose 6-phosphate + H+  (cytosol)
   Genes: k141_2365_36 or k141_237_27 or k141_3081_7

11. Glucose-6-phosphate phosphatase (G6PP), EC 3.1.3.58, 3.1.3.9
   D-Glucose 6-phosphate + H2O => D-Glucose + Phosphate  (cytosol)
   Genes: k141_889_76

12. Glucose-6-phosphate isomerase (PGI), EC 5.3.1.9
   D-Glucose 6-phosphate <=> D-Fructose 6-phosphate  (cytosol)
   Genes: k141_1631_51

13. Fructose 6-phosphate aldolase (F6PA), EC 4.1.2
   D-Fructose 6-phosphate <=> Dihydroxyacetone + Glyceraldehyde 3-phosphate  (cytosol)
   Genes: k141_1207_137

14. Fructose-bisphosphate aldolase (FBA), EC 4.1.2.13
   D-Fructose 1,6-bisphosphate <=> Dihydroxyacetone phosphate + Glyceraldehyde 3-phosphate  (cytosol)
   Genes: k141_1207_190 or k141_1835_102

15. Triose-phosphate isomerase (TPI), EC 5.3.1.1
   Dihydroxyacetone phosphate <=> Glyceraldehyde 3-phosphate  (cytosol)
   Genes: k141_1002_53 or k141_1207_169

16. Glyceraldehyde-3-phosphate dehydrogenase (GAPD), EC 1.2.1.12, 1.2.1.59
   Glyceraldehyde 3-phosphate + Nicotinamide adenine dinucleotide + Phosphate <=> 3-Phospho-D-glyceroyl phosphate + H+ + Nicotinamide adenine dinucleotide - reduced  (cytosol)
   Genes: k141_2962_22

17. Phosphoglycerate kinase (PGK), EC 2.7.2.3
   3-Phospho-D-glycerate + ATP <=> 3-Phospho-D-glyceroyl phosphate + ADP  (cytosol)
   Genes: k141_1207_169

18. Glucose 6 phosphate isomerase (G6PI3), EC 5.3.1.9
   Beta D glucose 6 phosphate <=> D-Fructose 6-phosphate  (cytosol)
   Genes: k141_1631_51

19. Phosphofructokinase (PFK), EC 2.7.1.11
   ATP + D-Fructose 6-phosphate => ADP + D-Fructose 1,6-bisphosphate + H+  (cytosol)
   Genes: k141_1835_98 or k141_1839_23 or k141_2942_12 or k141_3037_64 or k141_939_12 or (k141_1835_98 and k141_2942_12)

20. Fructose-bisphosphatase (FBP), EC 3.1.3.11
   D-Fructose 1,6-bisphosphate + H2O => D-Fructose 6-phosphate + Phosphate  (cytosol)
   Genes: k141_2225_39 or k141_3037_56 or k141_318_90

21. Glucose-6-phosphateisomerase,glycosome (PGI1c)
   Alpha-D-glucose 6 phosphate <=> D-Fructose 6-phosphate  (cytosol)
   Genes: k141_1631_51

22. Glucose-1-phosphatase (G1PPpp), EC 3.1.3.10
   D-Glucose 1-phosphate + H2O => D-Glucose + Phosphate  (periplasm)
   Genes: k141_1664_12

23. Glycine-cleavage complex (GCCc), EC 1.8.1.4
   Dihydrolipolprotein H2S2X + Nicotinamide adenine dinucleotide => H+ + Lipoylprotein S2X + Nicotinamide adenine dinucleotide - reduced  (cytosol)
   Genes: k141_2040_86 or k141_2347_75 or (k141_1477_3 and k141_2347_75 and k141_938_99)

24. Glucose-1-phosphate adenylyltransferase (GLGC), EC 2.7.7.27
   ATP + D-Glucose 1-phosphate + H+ => ADPglucose + Diphosphate  (cytosol)
   Genes: k141_1207_134 or k141_1391_61 or k141_1964_27

25. Glucokinase/hexokinase (glc-A) (GLUKA_1)
   ATP + Alpha D-glucose => ADP + Alpha-D-glucose 6 phosphate + H+  (cytosol)
   Genes: k141_237_27

26. Phosphoglucomutase (PGCM), EC 5.4.2.2, 5.4.2.5
   D-Glucose 1-phosphate <=> Alpha-D-glucose 6 phosphate  (cytosol)
   Genes: k141_1207_5

27. Phosphoenolpyruvate carboxykinase (GTP) (PEPCK_re), EC 4.1.1.32
   GTP + Oxaloacetate => CO2 + GDP + Phosphoenolpyruvate  (cytosol)
   Genes: k141_2225_14

28. Phosphoglycerate mutase (PGM), EC 5.4.2.1, 5.4.2.11, 5.4.2.12
   D-Glycerate 2-phosphate <=> 3-Phospho-D-glycerate  (cytosol)
   Genes: k141_1207_139 or k141_1835_101 or k141_1835_43 or k141_2475_2 or k141_3053_14

29. 1,4-alpha-glucan branching enzyme (glycogen -> bglycogen) (GLBRAN2), EC 2.4.1.18
   Glycogen C6H10O5 => Branching glycogen  (cytosol)
   Genes: k141_1014_121 or k141_1664_20

30. Glycogen debranching enzyme (bglycogen -> glycogen) (GLDBRAN2), EC 2.4.1.18
   Branching glycogen => Glycogen C6H10O5  (cytosol)
   Genes: k141_1664_20